putrescine degradation I in an organism or community that the file does not name
Subsystem of Fischerella-sp-NIES-3754 (paromita98/RECONSTRUCTION-OF-GENOME-SCALE-METABOLIC-MODEL), a genome-scale metabolic model of an organism or community that the file does not name. It holds 5 reactions and 8 genes.

- 2 H+ + NADH + beta-Alanine ⇌ H2O + NAD + 3-Aminopropanal in the cytosol. 3-aminopropanal:NAD+ oxidoreductase (EC 1.2.1.3, 1.1.1.70), encoded by NZ_AP017305_1_109127_107772 or NZ_AP017305_1_1502088_1500733 or NZ_AP017305_1_2874649_2876100 or NZ_AP017305_1_5547849_5546341 or NZ_AP017305_1_5583298_5581862.
- 2-Oxoglutarate + Putrescine → L-Glutamate + 4-Aminobutanal in the cytosol. putrescine:2-oxoglutarate aminotransferase (EC 2.6.1.82), encoded by NZ_AP017305_1_2373248_2374369 or NZ_AP017305_1_2842657_2843817.
- H2O + NAD + 4-Aminobutanal → 2 H+ + NADH + GABA in the cytosol. 4-aminobutanal:NAD+ 1-oxidoreductase (EC 1.2.1.3, 1.1.1.70), encoded by NZ_AP017305_1_109127_107772 or NZ_AP017305_1_1502088_1500733 or NZ_AP017305_1_2874649_2876100 or NZ_AP017305_1_5547849_5546341 or NZ_AP017305_1_5583304_5581871.
- 4-Aminobutanal ⇌ H2O + 1-Pyrroline in the cytosol. rxn05118 (EC 2.6.1.82), encoded by NZ_AP017305_1_2373248_2374369 or NZ_AP017305_1_2842657_2843817.
- 2 H2O + NAD + 1-Pyrroline → 2 H+ + NADH + GABA in the cytosol. 1-pyrroline dehydrogenase (EC 1.2.1.19, 1.5.1.35), no gene assigned.

Genes: NZ_AP017305_1_109127_107772, NZ_AP017305_1_1502088_1500733, NZ_AP017305_1_2874649_2876100, NZ_AP017305_1_5547849_5546341, NZ_AP017305_1_5583298_5581862, NZ_AP017305_1_2373248_2374369, NZ_AP017305_1_2842657_2843817, NZ_AP017305_1_5583304_5581871